Organism: Caenorhabditis elegans
Category: Metabolic

## Description
A triglyceride (TG, triacylglycerol, TAG, or triacylglyceride) is an ester derived from glycerol and three fatty acids. Triglycerides are the main constituents of body fat in humans and other animals, as well as vegetable fat (Wikipedia). De novo biosynthesis of triglycerides is also known as the phosphatidic acid pathway. All membrane-localized enzymes are coloured dark green in the image. First, dihydroxyacetone phosphate (or glycerone phosphate) from glycolysis is used by the cytoplasmic enzyme glycerol-3-phosphate dehydrogenase [NAD(+)] to synthesize sn-glycerol 3-phosphate. Second, the mitochondrial outer membrane enzyme glycerol-3-phosphate acyltransferase esterifies an acyl-group to the sn-1 position of sn-glycerol 3-phosphate to form 1-acyl-sn-glycerol 3-phosphate (lysophosphatidic acid or LPA). The next three steps are localized to the endoplasmic reticulum membrane. The enzyme 1-acyl-sn-glycerol-3-phosphate acyltransferase converts LPA into phosphatidic acid (1,2-diacyl-sn-glycerol 3-phosphate) by esterifying an acyl-group to the sn-2 position of the glycerol backbone. Next, phosphatidate phosphatase catalyzes the conversion of phosphatidic acid into diacylglycerol. Last, the enzyme diacylglycerol O-acyltransferase synthesizes triacylglycerol from diacylglycerol and a fatty acyl-CoA.

## Proteins
Probable glycerol-3-phosphate dehydrogenase 2 (gpdh-2, P34517); O-acyltransferase (mboa-2, Q9NCE1); LiPIN (Mammalian lipodystrophy associated) homolog (lpin-1, Q9XXT5); Putative 1-acyl-sn-glycerol-3-phosphate acyltransferase acl-1 (acl-1, Q93841); Probable glycerol-3-phosphate acyltransferase, mitochondrial (acl-6, Q22949)

## Metabolites
Coenzyme A; DG(18:0/18:2(9Z,12Z)/0:0); Dihomo-gamma-Linolenoyl-CoA; Dihydroxyacetone phosphate; Glycerol 3-phosphate; Hydrogen Ion; LPA(18:0/0:0); Linoleoyl-CoA; NAD; NADH; PA(18:0/18:2(9Z,12Z)); Phosphate; Stearoyl-CoA; TG(18:0/18:2(9Z,12Z)/20:3(8Z,11Z,14Z)); Water

## Reactions
1. NADH + Dihydroxyacetone phosphate + Hydrogen Ion => NAD + Glycerol 3-phosphate; catalyst: Glycerol-3-phosphate dehydrogenase [NAD(+)], cytoplasmic (gpdh-2)
2. Stearoyl-CoA + Glycerol 3-phosphate => Coenzyme A + LPA(18:0/0:0); catalyst: Probable glycerol-3-phosphate acyltransferase, mitochondrial (acl-6)
3. Transport: LPA(18:0/0:0) [Mitochondrial Outer Membrane] => LPA(18:0/0:0) [Endoplasmic Reticulum Membrane]
4. Linoleoyl-CoA + LPA(18:0/0:0) => Coenzyme A + PA(18:0/18:2(9Z,12Z)); catalyst: Putative 1-acyl-sn-glycerol-3-phosphate acyltransferase acl-1 (acl-1)
5. Water + PA(18:0/18:2(9Z,12Z)) => DG(18:0/18:2(9Z,12Z)/0:0) + Phosphate; catalyst: LiPIN (Mammalian lipodystrophy associated) homolog (lpin-1)
6. DG(18:0/18:2(9Z,12Z)/0:0) + Dihomo-gamma-Linolenoyl-CoA => Coenzyme A + TG(18:0/18:2(9Z,12Z)/20:3(8Z,11Z,14Z)); catalyst: O-acyltransferase (mboa-2)

## Linked pathways
Glycolysis via Dihydroxyacetone phosphate

Pathway: De Novo Triacylglycerol Biosynthesis TG(18:0/18:2(9Z,12Z)/20:3(8Z,11Z,14Z)) (SMP0086078, PW087097)